Pathway: Nucleotide metabolism - Lactococcus sp. NH2-7C
KEGG pathway lacn01232
Organism: Lactococcus sp. NH2-7C (Prokaryotes > Bacteria > Bacilli > Lactococcus)
Genes are placed on KEGG's reference pathway by orthology. The organism may not use every step.
Only part of this genome's gene assignments is listed here.
Class: Pathway map

## Guanine ribonucleotide biosynthesis, IMP => GDP,GTP (module M00050, partly present)
Step 1: IMP => Xanthosine 5'-phosphate. IMP + NAD+ + H2O <=> Xanthosine 5'-phosphate + NADH + H+ (R01130, EC 1.1.1.205). Catalysed by IMP dehydrogenase: guaB (QJV49_08450).
Step 2: Xanthosine 5'-phosphate => GMP. ATP + Xanthosine 5'-phosphate + Ammonia <=> AMP + Diphosphate + GMP (R01230, EC 6.3.5.2). Catalysed by GMP synthase (glutamine-hydrolysing): guaA (QJV49_02335). Alternatively: ATP + Xanthosine 5'-phosphate + L-Glutamine + H2O <=> AMP + Diphosphate + GMP + L-Glutamate (R01231, EC 6.3.5.2). Catalysed by GMP synthase (glutamine-hydrolysing): guaA.
Step 3: GMP <=> GDP. ATP + GMP <=> ADP + GDP (R00332, EC 2.7.4.8). Catalysed by guanylate kinase: gmk (QJV49_05195).
Step 4: GDP <=> GTP. Reaction R00330.

## Deoxyribonucleotide biosynthesis, ADP/GDP/CDP/UDP => dATP/dGTP/dCTP/dUTP (module M00053, partly present)
Step 1: ADP => dADP. dADP + Thioredoxin disulfide + H2O <=> Thioredoxin + ADP (R02017, EC 1.17.4.1). Catalysed by ribonucleoside-diphosphate reductase alpha chain: nrdE (QJV49_12685); ribonucleoside-diphosphate reductase beta chain: nrdF (QJV49_12680).
Step 2: dADP <=> dATP. Reaction R01137.
Step 3: New starting compound: GDP => dGDP. dGDP + Thioredoxin disulfide + H2O <=> GDP + Thioredoxin (R02019, EC 1.17.4.1). Catalysed by ribonucleoside-diphosphate reductase alpha chain: nrdE; ribonucleoside-diphosphate reductase beta chain: nrdF.
Step 4: dGDP <=> dGTP. Reaction R01857.
Step 5: New starting compound: CDP => dCDP. dCDP + Thioredoxin disulfide + H2O <=> Thioredoxin + CDP (R02024, EC 1.17.4.1). Catalysed by ribonucleoside-diphosphate reductase alpha chain: nrdE; ribonucleoside-diphosphate reductase beta chain: nrdF.
Step 6: dCDP <=> dCTP. Reaction R02326.
Step 7: New starting compound: UDP <=> dUDP. dUDP + Thioredoxin disulfide + H2O <=> Thioredoxin + UDP (R02018, EC 1.17.4.1). Catalysed by ribonucleoside-diphosphate reductase alpha chain: nrdE; ribonucleoside-diphosphate reductase beta chain: nrdF.
Step 8: dUDP <=> dUTP. Reaction R02331.

## Pyrimidine ribonucleotide biosynthesis, UMP => UDP/UTP,CDP/CTP (module M00052, partly present)
Step 1: UMP <=> UDP. ATP + UMP <=> ADP + UDP (R00158, EC 2.7.4.22). Catalysed by uridylate kinase: pyrH (QJV49_05910).
Step 2: UDP <=> UTP. Reaction R00156.
Step 3: UTP => CTP. ATP + UTP + Ammonia <=> ADP + Orthophosphate + CTP (R00571, EC 6.3.4.2). Catalysed by CTP synthase: QJV49_09955. Alternatively: ATP + UTP + L-Glutamine + H2O <=> ADP + Orthophosphate + CTP + L-Glutamate (R00573, EC 6.3.4.2). Catalysed by CTP synthase: QJV49_09955.
Step 4: CTP <=> CDP. Reaction R00570.

## Further reactions
  dTMP => dTDP. ATP + dTMP <=> ADP + dTDP (R02094, EC 2.7.4.9). Catalysed by dTMP kinase: tmk (QJV49_09645).
  Adenosine => Inosine. Adenosine + H2O <=> Inosine + Ammonia (R01560, EC 3.5.4.4). Catalysed by adenosine deaminase: add (QJV49_08870).
  Inosine <=> Hypoxanthine. Inosine + Orthophosphate <=> Hypoxanthine + alpha-D-Ribose 1-phosphate (R01863, EC 2.4.2.1). Catalysed by purine-nucleoside phosphorylase: deoD (QJV49_12465).
  N6-(1,2-Dicarboxyethyl)-AMP => AMP. N6-(1,2-Dicarboxyethyl)-AMP <=> Fumarate + AMP (R01083, EC 4.3.2.2). Catalysed by adenylosuccinate lyase: purB (QJV49_03165).
  Guanosine <=> Guanine. Guanosine + Orthophosphate <=> Guanine + alpha-D-Ribose 1-phosphate (R02147, EC 2.4.2.1). Catalysed by purine-nucleoside phosphorylase: deoD.
  Hypoxanthine => IMP. IMP + Diphosphate <=> Hypoxanthine + 5-Phospho-alpha-D-ribose 1-diphosphate (R01132, EC 2.4.2.8). Catalysed by hypoxanthine phosphoribosyltransferase: hpt (QJV49_02530), hpt (QJV49_07435).
  GMP => IMP. IMP + Ammonia + NADP+ <=> GMP + NADPH + H+ (R01134, EC 1.7.1.7). Catalysed by GMP reductase: guaC (QJV49_00530).
  Deoxyguanosine <=> Guanine. Deoxyguanosine + Orthophosphate <=> Guanine + 2-Deoxy-D-ribose 1-phosphate (R01969, EC 2.4.2.1). Catalysed by purine-nucleoside phosphorylase: deoD.
  Guanine => GMP. GMP + Diphosphate <=> Guanine + 5-Phospho-alpha-D-ribose 1-diphosphate (R01229, EC 2.4.2.22, 2.4.2.8). Catalysed by hypoxanthine phosphoribosyltransferase: hpt; xanthine phosphoribosyltransferase: QJV49_00535.
  dGMP <=> dGDP. ATP + dGMP <=> ADP + dGDP (R02090, EC 2.7.4.8). Catalysed by guanylate kinase: gmk.
  Uracil => UMP. UMP + Diphosphate <=> Uracil + 5-Phospho-alpha-D-ribose 1-diphosphate (R00966, EC 2.4.2.9). Catalysed by uracil phosphoribosyltransferase: upp (QJV49_05330); pyrimidine operon attenuation protein / uracil phosphoribosyltransferase: pyrR (QJV49_02970).
  Uridine => UMP. ATP + Uridine <=> ADP + UMP (R00964, EC 2.7.1.48). Catalysed by uridine kinase: udk (QJV49_03265).
  Uridine => UMP. GTP + Uridine <=> GDP + UMP (R00968, EC 2.7.1.48). Catalysed by uridine kinase: udk.
  Uridine <=> Uracil. Uridine + Orthophosphate <=> Uracil + alpha-D-Ribose 1-phosphate (R01876, EC 2.4.2.2, 2.4.2.3). Catalysed by pyrimidine-nucleoside phosphorylase: QJV49_02120; uridine phosphorylase: QJV49_11865.
  Cytidine => CMP. ATP + Cytidine <=> ADP + CMP (R00513, EC 2.7.1.48). Catalysed by uridine kinase: udk.
  CMP <=> CDP. ATP + CMP <=> ADP + CDP (R00512, EC 2.7.4.25). Catalysed by CMP/dCMP kinase: cmk (QJV49_03490).
  Cytidine => CMP. GTP + Cytidine <=> GDP + CMP (R00517, EC 2.7.1.48). Catalysed by uridine kinase: udk.
  Cytidine <=> Cytosine. Cytidine + Orthophosphate <=> Cytosine + alpha-D-Ribose 1-phosphate (R02296, EC 2.4.2.2). Catalysed by pyrimidine-nucleoside phosphorylase: QJV49_02120.
  dUMP => dUDP. ATP + dUMP <=> ADP + dUDP (R02098, EC 2.7.4.9). Catalysed by dTMP kinase: tmk.
  Deoxyuridine => dUMP. ATP + Deoxyuridine <=> ADP + dUMP (R02099, EC 2.7.1.21). Catalysed by thymidine kinase: QJV49_10460.
  dCMP <=> dCDP. ATP + dCMP <=> ADP + dCDP (R01665, EC 2.7.4.25). Catalysed by CMP/dCMP kinase: cmk.
  Thymidine => dTMP. ATP + Thymidine <=> ADP + dTMP (R01567, EC 2.7.1.21). Catalysed by thymidine kinase: QJV49_10460.
  Thymidine <=> Thymine. Thymidine + Orthophosphate <=> Thymine + 2-Deoxy-D-ribose 1-phosphate (R01570, EC 2.4.2.2). Catalysed by pyrimidine-nucleoside phosphorylase: QJV49_02120.
  Adenosine <=> Adenine. Adenosine + Orthophosphate <=> Adenine + alpha-D-Ribose 1-phosphate (R01561, EC 2.4.2.1). Catalysed by purine-nucleoside phosphorylase: deoD.
  Xanthine => Xanthosine 5'-phosphate. Xanthosine 5'-phosphate + Diphosphate <=> Xanthine + 5-Phospho-alpha-D-ribose 1-diphosphate (R02142, EC 2.4.2.22, 2.4.2.8). Catalysed by hypoxanthine phosphoribosyltransferase: hpt; xanthine phosphoribosyltransferase: QJV49_00535.
  Xanthosine <=> Xanthine. Xanthosine + Orthophosphate <=> Xanthine + alpha-D-Ribose 1-phosphate (R02297, EC 2.4.2.1). Catalysed by purine-nucleoside phosphorylase: deoD.
  ATP => dATP. ATP + Formate <=> dATP + CO2 + H2O (R11634, EC 1.1.98.6). Catalysed by ribonucleoside-triphosphate reductase (formate): nrdD (QJV49_08760).
  GTP => dGTP. GTP + Formate <=> dGTP + CO2 + H2O (R11633, EC 1.1.98.6). Catalysed by ribonucleoside-triphosphate reductase (formate): nrdD.
  UTP => dUTP. UTP + Formate <=> dUTP + CO2 + H2O (R11635, EC 1.1.98.6). Catalysed by ribonucleoside-triphosphate reductase (formate): nrdD.
  CTP => dCTP. CTP + Formate <=> dCTP + CO2 + H2O (R11636, EC 1.1.98.6). Catalysed by ribonucleoside-triphosphate reductase (formate): nrdD.
  Deoxyinosine <=> Hypoxanthine. Deoxyinosine + Orthophosphate <=> Hypoxanthine + 2-Deoxy-D-ribose 1-phosphate (R02748, EC 2.4.2.1). Catalysed by purine-nucleoside phosphorylase: deoD.
  Deoxyadenosine => Deoxyinosine. Deoxyadenosine + H2O <=> Deoxyinosine + Ammonia (R02556, EC 3.5.4.4). Catalysed by adenosine deaminase: add.
  Deoxyadenosine <=> Adenine. Deoxyadenosine + Orthophosphate <=> Adenine + 2-Deoxy-D-ribose 1-phosphate (R02557, EC 2.4.2.1). Catalysed by purine-nucleoside phosphorylase: deoD.
